1367477.3 (emmamglass/ProbioticsAndWomensHealth): Limonene and pinene degradation
Organism: Bacillus infantis NRRL B-14911
7 reactions and 11 genes.
The model file names no subsystems; reactions are grouped by the subsystem or pathway that their identifiers have in BiGG, VMH, KEGG or MetaCyc, so a group may be only a fragment of its pathway.
Identifiers like cmb:CSW64_14700 are KEGG genes, often of other species, which seem to stand in for this genome's matching genes.

1. limonene,NADPH:oxygen oxidoreductase (rxn16230_c), EC 1.14.13.107
   (+)-Limonene + NADPH + O2 + H+ => Limonene oxide + H2O + NADP  (cytosol)
   Genes: cmb:CSW64_14700 or mid:MIP_03599 or mid:MIP_03607 or abai:IMCC26256_11725

2. (S)-limonene,NADH:oxygen oxidoreductase (rxn16222_c), EC 1.14.13.107
   Limonene + NADH + O2 + H+ => (4S)-Limonene-1,2-epoxide + H2O + NAD  (cytosol)
   Genes: cmb:CSW64_14700 or mid:MIP_03599 or mid:MIP_03607 or abai:IMCC26256_11725

3. Limonene 1,2-Monooxygenase (rxn04264_c), EC 1.14.13.107
   NADH + O2 + H+ + (+)-Limonene => H2O + NAD + Limonene oxide  (cytosol)
   Genes: cmb:CSW64_14700 or mid:MIP_03599 or mid:MIP_03607 or abai:IMCC26256_11725

4. (S)-limonene,NADPH:oxygen oxidoreductase (rxn16226_c), EC 1.14.13.107
   NADPH + O2 + H+ + Limonene => H2O + NADP + (4S)-Limonene-1,2-epoxide  (cytosol)
   Genes: cmb:CSW64_14700 or mid:MIP_03599 or mid:MIP_03607 or abai:IMCC26256_11725

5. Perillyl-alcohol:NAD+ oxidoreductase (rxn02772_c), EC 1.1.1.144
   Perillyl alcohol + NAD <=> Perillaldehyde + NADH + H+  (cytosol)
   Genes: ag:AAC25032

6. Aldehyde:NAD+ oxidoreductase (rxn04234_c), EC 1.2.1.3
   Perillaldehyde + H2O + NAD <=> Perillic acid + NADH + 2 H+  (cytosol)
   Genes: bif:N288_02875 or bif:N288_12280 or bif:N288_14955 or bif:N288_04285 or bif:N288_11990

7. 4-isopropenyl-7-methyloxepan-2-one lactonohydrolase (rxn14136_c), EC 3.1.1.83
   (4S,7R)-4-Isopropenyl-7-methyl-2-oxo-oxepanone + H2O => (3S)-6-Hydroxy-3-isopropenyl-heptanoate + H+  (cytosol)
   Genes: lmoi:VV02_16325

Genes: bif:N288_02875, bif:N288_12280, bif:N288_14955, bif:N288_04285, bif:N288_11990, cmb:CSW64_14700, mid:MIP_03599, mid:MIP_03607, abai:IMCC26256_11725, ag:AAC25032, lmoi:VV02_16325